KBase model GCF_000695095.2: Fatty acid biosynthesis
Organism: Gemmatimonas phototrophica
30 reactions and 26 genes.
The model file names no subsystems; reactions are grouped by the subsystem or pathway that their identifiers have in BiGG, VMH, KEGG or MetaCyc, so a group may be only a fragment of its pathway.

reaction | equation | compartment | EC | gene rule | PMID
rxn06672_c0: biotin-carboxyl-carrier-protein:carbon-dioxide ligase (ADP-forming) | ATP + H2CO3 + Holo-[carboxylase] <-> ADP + Phosphate + H+ + Carboxybiotin-carboxyl-carrier protein | cytosol | 6.3.4.14 | GEMMAAP_RS10105 and GEMMAAP_RS09705 and GEMMAAP_RS08375 and GEMMAAP_RS10115 | -
rxn05324_c0: Dodecanoyl-[acyl-carrier protein]:malonyl-CoA C-acyltransferase(decarboxylating, oxoacyl- and enoyl-reducing) | NADH + 2 H+ + (2E)-Dodecenoyl-[acp] -> NAD + Dodecanoyl-ACP | cytosol | 1.3.1.9, 2.3.1.86 | GEMMAAP_RS17305 | -
rxn05345_c0: dodecanoyl-[acyl-carrier-protein]:malonyl-[acyl-carrier-protein] C-acyltransferase (decarboxylating) | Dodecanoyl-ACP + Malonyl-acyl-carrierprotein- -> CO2 + 3-oxotetradecanoyl-acp + ACP | cytosol | 2.3.1.179, 2.3.1.180, 2.3.1.41 | GEMMAAP_RS13425 and GEMMAAP_RS09005 and GEMMAAP_RS16380 and GEMMAAP_RS08985 and GEMMAAP_RS11220 | -
rxn05342_c0: (3R)-3-Hydroxytetradecanoyl-[acyl-carrier-protein]:NADP+ oxidoreductase | NADP + HMA <-> NADPH + 3-oxotetradecanoyl-acp | cytosol | 1.1.1.100, 2.3.1.85, 2.3.1.86 | GEMMAAP_RS11005 and GEMMAAP_RS18270 and GEMMAAP_RS14555 and GEMMAAP_RS11620 and GEMMAAP_RS16460 and GEMMAAP_RS10045 and GEMMAAP_RS10630 and GEMMAAP_RS07580 and GEMMAAP_RS08995 | -
rxn05458_c0: [Acyl-carrier-protein] acetyltransferase | CoA + H+ + hexadecanoyl-acp <-> Palmitoyl-CoA + ACP | cytosol | - | GEMMAAP_RS09000 | -
rxn05465_c0: Malonyl-CoA:[acyl-carrier-protein] S-malonyltransferase | H+ + Malonyl-CoA + ACP <-> CoA + Malonyl-acyl-carrierprotein- | cytosol | 2.3.1.39, 2.3.1.85, 2.3.1.86 | GEMMAAP_RS09000 | -
rxn05346_c0: butyryl-[acyl-carrier protein]:malonyl-[acyl-carrier-protein] C-acyltransferase (decarboxylating) | Butyryl-ACP + Malonyl-acyl-carrierprotein- -> CO2 + 3-Oxohexanoyl-[acp] + ACP | cytosol | 2.3.1.179, 2.3.1.180, 2.3.1.41 | GEMMAAP_RS13425 and GEMMAAP_RS09005 and GEMMAAP_RS16380 and GEMMAAP_RS08985 and GEMMAAP_RS11220 | -
rxn05337_c0: (3R)-3-Hydroxyhexanoyl-[acyl-carrier-protein]:NADP+ oxidoreductase | NADP + D-3-Hydroxyhexanoyl-[acp] <-> NADPH + 3-Oxohexanoyl-[acp] | cytosol | 1.1.1.100, 2.3.1.85, 2.3.1.86 | GEMMAAP_RS11005 and GEMMAAP_RS18270 and GEMMAAP_RS14555 and GEMMAAP_RS11620 and GEMMAAP_RS16460 and GEMMAAP_RS08995 and GEMMAAP_RS10630 and GEMMAAP_RS07580 and GEMMAAP_RS10045 | -
rxn05349_c0: acetyl-CoA:[acyl-carrier-protein] S-acetyltransferase | Acetyl-CoA + ACP <-> CoA + Acetyl-ACP | cytosol | 2.3.1.179, 2.3.1.180, 2.3.1.38 | GEMMAAP_RS13425 and GEMMAAP_RS09005 and GEMMAAP_RS16380 and GEMMAAP_RS08985 and GEMMAAP_RS11220 | -
rxn05347_c0: Acyl-[acyl-carrier-protein]:malonyl-[acyl-carrier-protein] C-acyltransferase (decarboxylating) | Malonyl-acyl-carrierprotein- + Acetyl-ACP -> CO2 + Acetoacetyl-ACP + ACP | cytosol | 2.3.1.179, 2.3.1.180, 2.3.1.41 | GEMMAAP_RS13425 and GEMMAAP_RS09005 and GEMMAAP_RS16380 and GEMMAAP_RS08985 and GEMMAAP_RS11220 | -
rxn05339_c0: (3R)-3-Hydroxybutanoyl-[acyl-carrier protein]:NADP+ oxidoreductase | NADP + (R)-3-Hydroxybutanoyl-[acyl-carrier protein] <-> NADPH + Acetoacetyl-ACP | cytosol | 1.1.1.100, 2.3.1.85, 2.3.1.86 | GEMMAAP_RS11005 and GEMMAAP_RS18270 and GEMMAAP_RS14555 and GEMMAAP_RS11620 and GEMMAAP_RS16460 and GEMMAAP_RS10045 and GEMMAAP_RS10630 and GEMMAAP_RS07580 and GEMMAAP_RS08995 | -
rxn09436_c0: fatty-acyl-ACP synthase (n-C14:0ACP), mitochondrial | H2O + 2 NADP + CO2 + Myristoyl-ACP + ACP -> 2 NADPH + 2 H+ + Dodecanoyl-ACP + Malonyl-acyl-carrierprotein- | cytosol | - | - | -
rxn05350_c0: hexanoyl-[acyl-carrier protein]:malonyl-[acyl-carrier-protein] C-acyltransferase (decarboxylating) | H+ + Hexanoyl-ACP + Malonyl-acyl-carrierprotein- -> CO2 + 3-oxooctanoyl-acp + ACP | cytosol | 2.3.1.179, 2.3.1.180, 2.3.1.41 | GEMMAAP_RS13425 and GEMMAAP_RS09005 and GEMMAAP_RS16380 and GEMMAAP_RS08985 and GEMMAAP_RS11220 | -
rxn05341_c0: (3R)-3-Hydroxyoctanoyl-[acyl-carrier-protein]:NADP+ oxidoreductase | NADP + (R)-3-Hydroxyoctanoyl-[acyl-carrier protein] <-> NADPH + H+ + 3-oxooctanoyl-acp | cytosol | 1.1.1.100, 2.3.1.85, 2.3.1.86 | GEMMAAP_RS11005 and GEMMAAP_RS18270 and GEMMAAP_RS14555 and GEMMAAP_RS11620 and GEMMAAP_RS16460 and GEMMAAP_RS08995 and GEMMAAP_RS10630 and GEMMAAP_RS07580 and GEMMAAP_RS10045 | -
rxn05348_c0: Decanoyl-[acyl-carrier protein]:malonyl-[acyl-carrier-protein] C-acyltransferase (decarboxylating) | Decanoyl-ACP + Malonyl-acyl-carrierprotein- -> CO2 + 3-oxododecanoyl-acp + ACP | cytosol | 2.3.1.179, 2.3.1.180, 2.3.1.41 | GEMMAAP_RS13425 and GEMMAAP_RS09005 and GEMMAAP_RS16380 and GEMMAAP_RS08985 and GEMMAAP_RS11220 | -
rxn05340_c0: (3R)-3-Hydroxydodecanoyl-[acyl-carrier-protein]:NADP+ oxidoreductase | NADP + D-3-Hydroxydodecanoyl-[acp] <-> NADPH + 3-oxododecanoyl-acp | cytosol | 1.1.1.100, 2.3.1.85, 2.3.1.86 | GEMMAAP_RS11005 and GEMMAAP_RS18270 and GEMMAAP_RS14555 and GEMMAAP_RS11620 and GEMMAAP_RS16460 and GEMMAAP_RS08995 and GEMMAAP_RS10630 and GEMMAAP_RS07580 and GEMMAAP_RS10045 | -
rxn05344_c0: Tetradecanoyl-[acyl-carrier protein]:malonyl-[acyl-carrier-protein] C-acyltransferase (decarboxylating) | Myristoyl-ACP + Malonyl-acyl-carrierprotein- -> CO2 + 3-oxohexadecanoyl-acp + ACP | cytosol | 2.3.1.179, 2.3.1.180, 2.3.1.41 | GEMMAAP_RS13425 and GEMMAAP_RS09005 and GEMMAAP_RS16380 and GEMMAAP_RS08985 and GEMMAAP_RS11220 | -
rxn05336_c0: (3R)-3-Hydroxypalmitoyl-[acyl-carrier-protein]:NADP+ oxidoreductase | NADP + R-3-hydroxypalmitoyl-acyl-carrierprotein- <-> NADPH + 3-oxohexadecanoyl-acp | cytosol | 1.1.1.100, 2.3.1.85, 2.3.1.86 | GEMMAAP_RS11005 and GEMMAAP_RS18270 and GEMMAAP_RS14555 and GEMMAAP_RS11620 and GEMMAAP_RS16460 and GEMMAAP_RS10045 and GEMMAAP_RS10630 and GEMMAAP_RS07580 and GEMMAAP_RS08995 | -
rxn05343_c0: Octanoyl-[acyl-carrier protein]:malonyl-[acyl-carrier-protein] C-acyltransferase (decarboxylating) | Octanoyl-ACP + Malonyl-acyl-carrierprotein- -> CO2 + 3-oxodecanoyl-acp + ACP | cytosol | 2.3.1.179, 2.3.1.180, 2.3.1.41 | GEMMAAP_RS13425 and GEMMAAP_RS09005 and GEMMAAP_RS16380 and GEMMAAP_RS08985 and GEMMAAP_RS11220 | -
rxn05338_c0: (3R)-3-Hydroxydecanoyl-[acyl-carrier-protein]:NADP+ oxidoreductase | NADP + (R)-3-Hydroxydecanoyl-[acyl-carrier protein] <-> NADPH + H+ + 3-oxodecanoyl-acp | cytosol | 1.1.1.100, 2.3.1.85, 2.3.1.86 | GEMMAAP_RS11005 and GEMMAAP_RS18270 and GEMMAAP_RS14555 and GEMMAAP_RS11620 and GEMMAAP_RS16460 and GEMMAAP_RS10045 and GEMMAAP_RS10630 and GEMMAAP_RS07580 and GEMMAAP_RS08995 | -
rxn05327_c0: Decanoyl-[acyl-carrier protein]:malonyl-CoA C-acyltransferase(decarboxylating, oxoacyl- and enoyl-reducing) | NADH + 2 H+ + (2E)-Decenoyl-[acp] -> NAD + Decanoyl-ACP | cytosol | 1.3.1.9, 2.3.1.86 | GEMMAAP_RS17305 | -
rxn05322_c0: Butyryl-[acyl-carrier protein]:malonyl-CoA C-acyltransferase(decarboxylating, oxoacyl- and enoyl-reducing) | NADH + 2 H+ + But-2-enoyl-[acyl-carrier protein] -> NAD + Butyryl-ACP | cytosol | 1.3.1.9, 2.3.1.86 | GEMMAAP_RS17305 | -
rxn07579_c0: rxn07579 | NADH + H+ + (2E)-Octadecenoyl-[acp] <-> NAD + Stearoyl-[acyl-carrier protein] | cytosol | 1.3.1.-, 1.3.1.9 | GEMMAAP_RS17305 | -
rxn09450_c0: fatty-acid--CoA ligase (hexadecenoate), peroxisomal | ATP + CoA + hexadecenoate -> PPi + AMP + Hexadecenoyl-CoA | cytosol | - | GEMMAAP_RS06170 and GEMMAAP_RS04830 and GEMMAAP_RS04145 and GEMMAAP_RS11200 and GEMMAAP_RS19265 | -
rxn05325_c0: Octanoyl-[acyl-carrier protein]:malonyl-CoA C-acyltransferase(decarboxylating, oxoacyl- and enoyl-reducing) | NADH + H+ + (2E)-Octenoyl-[acp] -> NAD + Octanoyl-ACP | cytosol | 1.3.1.9, 2.3.1.86 | GEMMAAP_RS17305 | -
rxn00947_c0: Palmitate:CoA ligase (AMP-forming) | ATP + CoA + Palmitate -> PPi + AMP + H+ + Palmitoyl-CoA | cytosol | 6.2.1.3 | GEMMAAP_RS06170 and GEMMAAP_RS04830 and GEMMAAP_RS04145 and GEMMAAP_RS11200 and GEMMAAP_RS19265 | -
rxn00533_c0: Acetyl-CoA:carbon-dioxide ligase (ADP-forming) | ATP + Acetyl-CoA + H2CO3 <-> ADP + Phosphate + H+ + Malonyl-CoA | cytosol | 6.4.1.2 | GEMMAAP_RS09695 | -
rxn05328_c0: Hexadecanoyl-[acyl-carrier protein]:malonyl-CoA C-acyltransferase(decarboxylating, oxoacyl- and enoyl-reducing) | NADH + H+ + (2E)-Hexadecenoyl-[acp] -> NAD + hexadecanoyl-acp | cytosol | 1.3.1.9, 2.3.1.86 | GEMMAAP_RS17305 | -
rxn05323_c0: Tetradecanoyl-[acyl-carrier protein]:malonyl-CoA C-acyltransferase(decarboxylating, oxoacyl- and enoyl-reducing) | NADH + 2 H+ + (2E)-Tetradecenoyl-[acp] -> NAD + Myristoyl-ACP | cytosol | 1.3.1.9, 2.3.1.86 | GEMMAAP_RS17305 | -
rxn05326_c0: Hexanoyl-[acyl-carrier protein]:malonyl-CoA C-acyltransferase(decarboxylating, oxoacyl- and enoyl-reducing) | NADH + H+ + (2E)-Hexenoyl-[acp] -> NAD + Hexanoyl-ACP | cytosol | 1.3.1.9, 2.3.1.86 | GEMMAAP_RS17305 | -

Genes: GEMMAAP_RS13425, GEMMAAP_RS09005, GEMMAAP_RS16380, GEMMAAP_RS08985, GEMMAAP_RS11220, GEMMAAP_RS10105, GEMMAAP_RS09705, GEMMAAP_RS08375, GEMMAAP_RS10115, GEMMAAP_RS17305, GEMMAAP_RS09000, GEMMAAP_RS11005, GEMMAAP_RS18270, GEMMAAP_RS14555, GEMMAAP_RS11620, GEMMAAP_RS16460, GEMMAAP_RS10045, GEMMAAP_RS10630, GEMMAAP_RS07580, GEMMAAP_RS08995, GEMMAAP_RS06170, GEMMAAP_RS04830, GEMMAAP_RS04145, GEMMAAP_RS11200, GEMMAAP_RS19265, GEMMAAP_RS09695